Pathway: Aminoacyl-tRNA biosynthesis - Bifidobacterium bifidum PRL2010
KEGG pathway bbp00970
Organism: Bifidobacterium bifidum PRL2010 (Prokaryotes > Bacteria > Actinomycetota > Bifidobacterium)
Genes are placed on KEGG's reference pathway by orthology. The organism may not use every step.
Class: Genetic Information Processing > Translation

Reactions
L-Tyrosine => L-Tyrosyl-tRNA(Tyr). ATP + L-Tyrosine + tRNA(Tyr) <=> AMP + Diphosphate + L-Tyrosyl-tRNA(Tyr) (R02918, EC 6.1.1.1). Catalysed by tyrosyl-tRNA synthetase: tyrS (BBPR_1145).
L-Alanine => L-Alanyl-tRNA. ATP + L-Alanine + tRNA(Ala) <=> AMP + Diphosphate + L-Alanyl-tRNA (R03038, EC 6.1.1.7). Catalysed by alanyl-tRNA synthetase: alaS (BBPR_0801).
L-Arginine => L-Arginyl-tRNA(Arg). ATP + L-Arginine + tRNA(Arg) <=> AMP + Diphosphate + L-Arginyl-tRNA(Arg) (R03646, EC 6.1.1.19). Catalysed by arginyl-tRNA synthetase: argS (BBPR_0236).
L-Asparaginyl-tRNA(Asn) => L-Aspartyl-tRNA(Asn). L-Asparaginyl-tRNA(Asn) + L-Glutamate + Orthophosphate + ADP <=> L-Aspartyl-tRNA(Asn) + L-Glutamine + ATP + H2O (R04212, EC 6.3.5.6). Catalysed by aspartyl-tRNA(Asn)/glutamyl-tRNA(Gln) amidotransferase subunit A: gatA (BBPR_1676); aspartyl-tRNA(Asn)/glutamyl-tRNA(Gln) amidotransferase subunit B: gatB (BBPR_1675); aspartyl-tRNA(Asn)/glutamyl-tRNA(Gln) amidotransferase subunit C: BBPR_1677.
L-Cysteine => L-Cysteinyl-tRNA(Cys). ATP + L-Cysteine + tRNA(Cys) <=> AMP + Diphosphate + L-Cysteinyl-tRNA(Cys) (R03650, EC 6.1.1.16). Catalysed by cysteinyl-tRNA synthetase: cysS (BBPR_0338).
Glutaminyl-tRNA => L-Glutamyl-tRNA(Gln). Glutaminyl-tRNA + L-Glutamate + Orthophosphate + ADP <=> L-Glutamyl-tRNA(Gln) + L-Glutamine + ATP + H2O (R03905, EC 6.3.5.7). Catalysed by aspartyl-tRNA(Asn)/glutamyl-tRNA(Gln) amidotransferase subunit A: gatA; aspartyl-tRNA(Asn)/glutamyl-tRNA(Gln) amidotransferase subunit B: gatB; aspartyl-tRNA(Asn)/glutamyl-tRNA(Gln) amidotransferase subunit C: BBPR_1677.
Glycine => Glycyl-tRNA(Gly). ATP + Glycine + tRNA(Gly) <=> AMP + Diphosphate + Glycyl-tRNA(Gly) (R03654, EC 6.1.1.14). Catalysed by glycyl-tRNA synthetase: glyS (BBPR_0483).
L-Histidine => L-Histidyl-tRNA(His). ATP + L-Histidine + tRNA(His) <=> AMP + Diphosphate + L-Histidyl-tRNA(His) (R03655, EC 6.1.1.21). Catalysed by histidyl-tRNA synthetase: hisS (BBPR_0664).
L-Isoleucine => L-Isoleucyl-tRNA(Ile). ATP + L-Isoleucine + tRNA(Ile) <=> AMP + Diphosphate + L-Isoleucyl-tRNA(Ile) (R03656, EC 6.1.1.5). Catalysed by isoleucyl-tRNA synthetase: ileS (BBPR_1362).
L-Leucine => L-Leucyl-tRNA. ATP + L-Leucine + tRNA(Leu) <=> AMP + Diphosphate + L-Leucyl-tRNA (R03657, EC 6.1.1.4). Catalysed by leucyl-tRNA synthetase: leuS (BBPR_1085).
L-Lysine => L-Lysyl-tRNA. ATP + L-Lysine + tRNA(Lys) <=> AMP + Diphosphate + L-Lysyl-tRNA (R03658, EC 6.1.1.6). Catalysed by lysyl-tRNA synthetase, class II: lysS (BBPR_1489).
L-Methionine => L-Methionyl-tRNA. ATP + L-Methionine + tRNA(Met) <=> AMP + Diphosphate + L-Methionyl-tRNA (R03659, EC 6.1.1.10). Catalysed by methionyl-tRNA synthetase: BBPR_1786.
L-Methionyl-tRNA + 10-Formyltetrahydrofolate <=> Tetrahydrofolate + N-Formylmethionyl-tRNA (R03940, EC 2.1.2.9). Catalysed by methionyl-tRNA formyltransferase: fmt (BBPR_0628).
L-Phenylalanine => L-Phenylalanyl-tRNA(Phe). ATP + L-Phenylalanine + tRNA(Phe) <=> AMP + Diphosphate + L-Phenylalanyl-tRNA(Phe) (R03660, EC 6.1.1.20). Catalysed by phenylalanyl-tRNA synthetase alpha chain: pheS (BBPR_1164); phenylalanyl-tRNA synthetase beta chain: pheT (BBPR_1163).
L-Proline => L-Prolyl-tRNA(Pro). ATP + L-Proline + tRNA(Pro) <=> AMP + Diphosphate + L-Prolyl-tRNA(Pro) (R03661, EC 6.1.1.15). Catalysed by prolyl-tRNA synthetase: proS (BBPR_1382).
L-Serine => L-Seryl-tRNA(Ser). ATP + L-Serine + tRNA(Ser) <=> AMP + Diphosphate + L-Seryl-tRNA(Ser) (R03662, EC 6.1.1.11). Catalysed by seryl-tRNA synthetase: serS (BBPR_1504).
L-Threonine => L-Threonyl-tRNA(Thr). ATP + L-Threonine + tRNA(Thr) <=> AMP + Diphosphate + L-Threonyl-tRNA(Thr) (R03663, EC 6.1.1.3). Catalysed by threonyl-tRNA synthetase: thrS (BBPR_1020).
L-Tryptophan => L-Tryptophanyl-tRNA(Trp). ATP + L-Tryptophan + tRNA(Trp) <=> AMP + Diphosphate + L-Tryptophanyl-tRNA(Trp) (R03664, EC 6.1.1.2). Catalysed by tryptophanyl-tRNA synthetase: trpS (BBPR_0046).
L-Valine => L-Valyl-tRNA(Val). ATP + L-Valine + tRNA(Val) <=> AMP + Diphosphate + L-Valyl-tRNA(Val) (R03665, EC 6.1.1.9). Catalysed by valyl-tRNA synthetase: valS (BBPR_1665).
L-Aspartate => L-Aspartyl-tRNA(Asp). tRNA(Asp) + L-Aspartate + ATP <=> L-Aspartyl-tRNA(Asp) + Diphosphate + AMP (R05577, EC 6.1.1.12). Catalysed by aspartyl-tRNA synthetase: aspS (BBPR_0665).
L-Glutamate => L-Glutamyl-tRNA(Glu). tRNA(Glu) + L-Glutamate + ATP <=> L-Glutamyl-tRNA(Glu) + Diphosphate + AMP (R05578, EC 6.1.1.17). Catalysed by glutamyl-tRNA synthetase: gltX (BBPR_0205).
L-Serine => L-Seryl-tRNA(Sec). ATP + L-Serine + tRNA(Sec) <=> AMP + Diphosphate + L-Seryl-tRNA(Sec) (R08218, EC 6.1.1.11). Catalysed by seryl-tRNA synthetase: serS.

Other genes on the map
BBPR_tRNA1: tRNA-Ala [K14218]
BBPR_tRNA14: tRNA-Ala [K14218]
BBPR_tRNA30: tRNA-Ala [K14218]
BBPR_tRNA52: tRNA-Ala [K14218]
BBPR_tRNA17: tRNA-Arg [K14219]
BBPR_tRNA32: tRNA-Arg [K14219]
BBPR_tRNA33: tRNA-Arg [K14219]
BBPR_tRNA35: tRNA-Arg [K14219]
BBPR_tRNA8: tRNA-Arg [K14219]
BBPR_tRNA29: tRNA-Asn [K14220]
BBPR_tRNA38: tRNA-Asp [K14221]
BBPR_tRNA40: tRNA-Asp [K14221]
BBPR_tRNA27: tRNA-Cys [K14222]
BBPR_tRNA31: tRNA-Gln [K14223]
BBPR_tRNA7: tRNA-Gln [K14223]
BBPR_tRNA41: tRNA-Glu [K14224]
BBPR_tRNA6: tRNA-Glu [K14224]
BBPR_tRNA11: tRNA-Gly [K14225]
BBPR_tRNA24: tRNA-Gly [K14225]
BBPR_tRNA28: tRNA-Gly [K14225]
BBPR_tRNA4: tRNA-Gly [K14225]
BBPR_tRNA49: tRNA-Gly [K14225]
BBPR_tRNA34: tRNA-His [K14226]
BBPR_tRNA2: tRNA-Ile [K14227]
BBPR_tRNA15: tRNA-Leu [K14228]
BBPR_tRNA19: tRNA-Leu [K14228]
BBPR_tRNA20: tRNA-Leu [K14228]
BBPR_tRNA22: tRNA-Leu [K14228]
BBPR_tRNA3: tRNA-Leu [K14228]
BBPR_tRNA10: tRNA-Lys [K14229]
BBPR_tRNA51: tRNA-Lys [K14229]
BBPR_tRNA37: tRNA-Met [K14230]
BBPR_tRNA46: tRNA-Met [K14230]
BBPR_tRNA50: tRNA-Met [K14230]
BBPR_tRNA39: tRNA-Phe [K14231]
BBPR_tRNA21: tRNA-Pro [K14232]
BBPR_tRNA23: tRNA-Pro [K14232]
BBPR_tRNA42: tRNA-Pro [K14232]
BBPR_tRNA43: tRNA-Ser [K14233]
BBPR_tRNA44: tRNA-Ser [K14233]
BBPR_tRNA45: tRNA-Ser [K14233]
BBPR_tRNA5: tRNA-Ser [K14233]
BBPR_tRNA16: tRNA-Thr [K14234]
BBPR_tRNA47: tRNA-Thr [K14234]
BBPR_tRNA53: tRNA-Thr [K14234]
BBPR_tRNA9: tRNA-Trp [K14235]
BBPR_tRNA48: tRNA-Tyr [K14236]
BBPR_tRNA12: tRNA-Val [K14237]
BBPR_tRNA13: tRNA-Val [K14237]
BBPR_tRNA18: tRNA-Val [K14237]
BBPR_tRNA25: tRNA-Val [K14237]
BBPR_tRNA26: tRNA-Val [K14237]
